One subsystem of ML_bin_25_pep (JianfengLiu1/Biohydrogen_GEMs_iMeta), a genome-scale metabolic model of an organism or community that the file does not name: 33 reactions and 16 genes.
The model file names no subsystems; reactions are grouped by the subsystem or pathway that their identifiers have in BiGG, VMH, KEGG or MetaCyc, so a group may be only a fragment of its pathway.

1. D-alanine-D-alanine ligase (reversible), EC 6.3.2.4
   2 D-Alanine + ATP ⇌ ADP + D-Alanyl-D-alanine + H+ + Phosphate  (cytosol)
   Genes: ML_bin_25_GM001004

2. UDP-N-acetylmuramoyl-L-alanyl-D-glutamyl-meso-2,6-diaminopimeloyl-D-alanyl-D-alanine synthetase, EC 6.3.2.10
   D-Alanyl-D-alanine + ATP + UDP-N-acetylmuramoyl-L-alanyl-D-gamma-glutamyl-meso-2,6-diaminopimelate → ADP + H+ + Phosphate + UDP-N-acetylmuramoyl-L-alanyl-D-glutamyl-meso-2,6-diaminopimeloyl-D-alanyl-D-alanine  (cytosol)
   Genes: ML_bin_25_GM000479

3. Phospho-N-acetylmuramoyl-pentapeptide-transferase (meso-2,6-diaminopimelate), EC 2.7.8.13
   Undecaprenyl phosphate + UDP-N-acetylmuramoyl-L-alanyl-D-glutamyl-meso-2,6-diaminopimeloyl-D-alanyl-D-alanine → Undecaprenyl-diphospho-N-acetylmuramoyl-L-alanyl-D-glutamyl-meso-2,6-diaminopimeloyl-D-alanyl-D-alanine + UMP  (cytosol)
   Genes: ML_bin_25_GM001946

4. UDP-N-acetylglucosamine-N-acetylmuramyl-(pentapeptide)pyrophosphoryl-undecaprenol N-acetylglucosamine transferase, EC 2.4.1.227
   UDP-N-acetyl-D-glucosamine + Undecaprenyl-diphospho-N-acetylmuramoyl-L-alanyl-D-glutamyl-meso-2,6-diaminopimeloyl-D-alanyl-D-alanine → H+ + Undecaprenyl-diphospho-N-acetylmuramoyl-(N-acetylglucosamine)-L-ala-D-glu-meso-2,6-diaminopimeloyl-D-ala-D-ala + UDP  (cytosol)
   Genes: ML_bin_25_GM001949

5. Fatty-acid-CoA ligase (dodecanoate transport via vectoral Co-A coupling)
   ATP [cytosol] + CoA [cytosol] + Dodecanoate (n-C12:0) [periplasm] + H+ [periplasm] → AMP [cytosol] + Dodecanoyl-CoA (n-C12:0CoA) [cytosol] + H+ [cytosol] + Diphosphate [cytosol]
   Genes: ML_bin_25_GM000163

6. Fatty-acid-CoA thioesterase (dodecanoate), EC 3.1.2.2
   Dodecanoyl-CoA (n-C12:0CoA) + H2O → CoA + Dodecanoate (n-C12:0) + H+  (cytosol)

7. Acyl-[acyl-carrier-protein] synthetase  (n-C12:0), EC 6.2.1.
   Acyl carrier protein + ATP + Dodecanoate (n-C12:0) → AMP + Dodecanoyl-ACP (n-C12:0ACP) + Diphosphate  (cytosol)
   Genes: ML_bin_25_GM000163

8. Fatty-acyl-ACP hydrolase, EC 3.1.2.21
   Dodecanoyl-ACP (n-C12:0ACP) + H2O → Acyl carrier protein + Dodecanoate (n-C12:0) + H+  (cytosol)
   Genes: ML_bin_25_GM001038

9. Acyl-[acyl-carrier-protein] synthetase  (n-C14:1), EC 6.2.1.20
   Acyl carrier protein + ATP + Tetradecenoate (n-C14:1) → AMP + Diphosphate + Cis-tetradec-7-enoyl-[acyl-carrier protein] (n-C14:1)  (cytosol)
   Genes: ML_bin_25_GM000163

10. Fatty-acyl-ACP hydrolase, EC 3.1.2.14
   H2O + Cis-tetradec-7-enoyl-[acyl-carrier protein] (n-C14:1) → Acyl carrier protein + H+ + Tetradecenoate (n-C14:1)  (cytosol)
   Genes: ML_bin_25_GM001038

11. Acyl-[acyl-carrier-protein] synthetase  (n-C16:1)
   Acyl carrier protein + ATP + Hexadecenoate (n-C16:1) → AMP + Cis-hexadec-9-enoyl-[acyl-carrier protein] (n-C16:1) + Diphosphate  (cytosol)
   Genes: ML_bin_25_GM000163

12. Fatty-acyl-ACP hydrolase, EC 3.1.2.14
   H2O + Cis-hexadec-9-enoyl-[acyl-carrier protein] (n-C16:1) → Acyl carrier protein + H+ + Hexadecenoate (n-C16:1)  (cytosol)
   Genes: ML_bin_25_GM001038

13. Acyl-[acyl-carrier-protein] synthetase  (n-C8:0), EC 6.2.1.
   Acyl carrier protein + ATP + Octanoate (n-C8:0) → AMP + Octanoyl-ACP (n-C8:0ACP) + Diphosphate  (cytosol)
   Genes: ML_bin_25_GM000163

14. Fatty-acyl-ACP hydrolase, EC 3.1.2.21
   H2O + Octanoyl-ACP (n-C8:0ACP) → Acyl carrier protein + H+ + Octanoate (n-C8:0)  (cytosol)
   Genes: ML_bin_25_GM001038

15. Fatty-acid-CoA ligase (tetradecanoate transport via vectoral Co-A coupling)
   ATP [cytosol] + CoA [cytosol] + H+ [periplasm] + Tetradecanoate (n-C14:0) [periplasm] → AMP [cytosol] + H+ [cytosol] + Diphosphate [cytosol] + Tetradecanoyl-CoA (n-C14:0CoA) [cytosol]
   Genes: ML_bin_25_GM000163

16. Fatty-acid-CoA ligase (tetradecenoate transport via vectoral Co-A coupling)
   ATP [cytosol] + CoA [cytosol] + H+ [periplasm] + Tetradecenoate (n-C14:1) [periplasm] → AMP [cytosol] + H+ [cytosol] + Diphosphate [cytosol] + Tetradecenoyl-CoA (n-C14:1CoA) [cytosol]
   Genes: ML_bin_25_GM000163

17. Fatty-acid-CoA thioesterase (tetradecenoate)
   H2O + Tetradecenoyl-CoA (n-C14:1CoA) → CoA + H+ + Tetradecenoate (n-C14:1)  (cytosol)

18. Fatty-acid-CoA ligase (hexadecanoate transport via vectoral Co-A coupling)
   ATP [cytosol] + CoA [cytosol] + H+ [periplasm] + Hexadecanoate (n-C16:0) [periplasm] → AMP [cytosol] + H+ [cytosol] + Palmitoyl-CoA (n-C16:0CoA) [cytosol] + Diphosphate [cytosol]
   Genes: ML_bin_25_GM000163

19. Fatty-acid-CoA thioesterase (hexadecanoate), EC 3.1.2.2, 3.1.2.22
   H2O + Palmitoyl-CoA (n-C16:0CoA) → CoA + H+ + Hexadecanoate (n-C16:0)  (cytosol)

20. Fatty-acid-CoA ligase (hexadecenoate transport via vectoral Co-A coupling)
   ATP [cytosol] + CoA [cytosol] + H+ [periplasm] + Hexadecenoate (n-C16:1) [periplasm] → AMP [cytosol] + H+ [cytosol] + Hexadecenoyl-CoA (n-C16:1CoA) [cytosol] + Diphosphate [cytosol]
   Genes: ML_bin_25_GM000163

21. Fatty-acid-CoA ligase (octadecanoate transport via vectoral Co-A coupling)
   ATP [cytosol] + CoA [cytosol] + H+ [periplasm] + Octadecanoate (n-C18:0) [periplasm] → AMP [cytosol] + H+ [cytosol] + Diphosphate [cytosol] + Stearoyl-CoA (n-C18:0CoA) [cytosol]
   Genes: ML_bin_25_GM000163

22. Fatty-acid-CoA thioesterase (octadecanoate), EC 3.1.2.2
   H2O + Stearoyl-CoA (n-C18:0CoA) → CoA + H+ + Octadecanoate (n-C18:0)  (cytosol)

23. Fatty-acid-CoA ligase (octadecenoate transport via vectoral Co-A coupling)
   ATP [cytosol] + CoA [cytosol] + H+ [periplasm] + Octadecenoate (n-C18:1) [periplasm] → AMP [cytosol] + H+ [cytosol] + Octadecenoyl-CoA (n-C18:1CoA) [cytosol] + Diphosphate [cytosol]
   Genes: ML_bin_25_GM000163

24. Fatty-acid-CoA thioesterase (octadecenoate)
   H2O + Octadecenoyl-CoA (n-C18:1CoA) → CoA + H+ + Octadecenoate (n-C18:1)  (cytosol)

25. Glutamine-fructose-6-phosphate transaminase, EC 2.6.1.16
   D-Fructose 6-phosphate + L-Glutamine → D-Glucosamine 6-phosphate + L-Glutamate  (cytosol)
   Genes: ML_bin_25_GM001089

26. Mannose-1-phosphate guanylyltransferase (GDP), EC 2.7.7.22
   GDP + H+ + D-Mannose 1-phosphate → GDP-D-mannose + Phosphate  (cytosol)
   Genes: ML_bin_25_GM001652

27. GDP-mannose mannosyl hydrolase
   GDP-D-mannose + H2O → GDP + H+ + D-Mannose  (cytosol)

28. UDP-N-acetylglucosamine 1-carboxyvinyltransferase, EC 2.5.1.7
   Phosphoenolpyruvate + UDP-N-acetyl-D-glucosamine → Phosphate + UDP-N-acetyl-3-O-(1-carboxyvinyl)-D-glucosamine  (cytosol)
   Genes: ML_bin_25_GM001433

29. UDP-N-acetylenolpyruvoylglucosamine reductase, EC 1.3.1.98
   H+ + NADPH + UDP-N-acetyl-3-O-(1-carboxyvinyl)-D-glucosamine → NADP+ + UDP-N-acetylmuramate  (cytosol)
   Genes: ML_bin_25_GM000722

30. UDP-N-acetylmuramoyl-L-alanine synthetase, EC 6.3.2.8
   L-Alanine + ATP + UDP-N-acetylmuramate → ADP + H+ + Phosphate + UDP-N-acetylmuramoyl-L-alanine  (cytosol)
   Genes: ML_bin_25_GM001697 or ML_bin_25_GM001950

31. UDP-N-acetylmuramoyl-L-alanyl-D-glutamate synthetase, EC 6.3.2.9
   ATP + D-Glutamate + UDP-N-acetylmuramoyl-L-alanine → ADP + H+ + Phosphate + UDP-N-acetylmuramoyl-L-alanyl-D-glutamate  (cytosol)
   Genes: ML_bin_25_GM001150 or ML_bin_25_GM001947

32. UDP-N-acetylmuramoyl-L-alanyl-D-glutamyl-meso-2,6-diaminopimelate synthetase, EC 6.3.2.13
   Meso-2,6-Diaminoheptanedioate + ATP + UDP-N-acetylmuramoyl-L-alanyl-D-glutamate → ADP + H+ + Phosphate + UDP-N-acetylmuramoyl-L-alanyl-D-gamma-glutamyl-meso-2,6-diaminopimelate  (cytosol)
   Genes: ML_bin_25_GM001945

33. Undecaprenyl-diphosphatase
   H2O + Undecaprenyl diphosphate → H+ + Phosphate + Undecaprenyl phosphate  (cytosol)
   Genes: ML_bin_25_GM002547

Genes: ML_bin_25_GM000163, ML_bin_25_GM001004, ML_bin_25_GM001038, ML_bin_25_GM001089, ML_bin_25_GM001652, ML_bin_25_GM001946, ML_bin_25_GM001945, ML_bin_25_GM001433, ML_bin_25_GM001949, ML_bin_25_GM001150, ML_bin_25_GM001947, ML_bin_25_GM001697, ML_bin_25_GM001950, ML_bin_25_GM000722, ML_bin_25_GM002547, ML_bin_25_GM000479

Subsystem: Cell Envelope Biosynthesis